iCN718 strain model 470.2674: Biosynthesis of steroids
Organism: Acinetobacter baumannii strain 470.2674
10 reactions and 7 genes.

reaction | equation | compartment | EC | gene rule | PMID
DXPS: 1-deoxy-D-xylulose 5-phosphate synthase | Glyceraldehyde 3-phosphate + H+ + Pyruvate => CO2 + 1-deoxy-D-xylulose 5-phosphate | cytosol | 2.2.1.7 | ABAYE0381 | -
DXPRIi: 1-deoxy-D-xylulose reductoisomerase | 1-deoxy-D-xylulose 5-phosphate + H+ + NADPH => 2-C-methyl-D-erythritol 4-phosphate + NADP+ | cytosol | 1.1.1.267 | ABAYE1581 | -
MEPCT: 2-C-methyl-D-erythritol 4-phosphate cytidylyltransferase | 2-C-methyl-D-erythritol 4-phosphate + CTP C9H12N3O14P3 + H+ => 4-(cytidine 5'-diphospho)-2-C-methyl-D-erythritol + Diphosphate | cytosol | 2.7.7.60 | ABAYE1672 | -
MECDPS: 2-C-methyl-D-erythritol 2,4-cyclodiphosphate synthase | 2-phospho-4-(cytidine 5'-diphospho)-2-C-methyl-D-erythritol => 2-C-methyl-D-erythritol 2,4-cyclodiphosphate + CMP C9H12N3O8P | cytosol | 4.6.1.12 | ABAYE1569 | -
MECDPDH2: 2C-methyl-D-erythritol 2,4 cyclodiphosphate dehydratase | 2-C-methyl-D-erythritol 2,4-cyclodiphosphate + NADH => 1-hydroxy-2-methyl-2-(E)-butenyl 4-diphosphate + H2O + NAD+ | cytosol | - | ABAYE3263 | -
IPDPS: 1-hydroxy-2-methyl-2-(E)-butenyl 4-diphosphate reductase (ipdp) | 1-hydroxy-2-methyl-2-(E)-butenyl 4-diphosphate + H+ + NADH => H2O + Isopentenyl diphosphate + NAD+ | cytosol | 1.17.1.2 | ABAYE0313 | -
DMATT: Dimethylallyltranstransferase | Dimethylallyl diphosphate + Isopentenyl diphosphate => Geranyl diphosphate + Diphosphate | cytosol | 2.5.1.1 | ABAYE0722 | -
GRTT: Geranyltranstransferase | Geranyl diphosphate + Isopentenyl diphosphate => Farnesyl diphosphate + Diphosphate | cytosol | 2.5.1.10 | ABAYE0722 | -
GGTT: Geranylgeranyltranstransferase | Geranylgeranyl diphosphate C20H33O7P2 + Isopentenyl diphosphate => All trans Pentaprenyl diphosphate C25H41O7P2 + Diphosphate | cytosol | 2.5.1.81 | - | -
HEXTT: Trans-hexaprenyltranstransferase | All trans Hexaprenyl diphosphate C30H49O7P2 + Isopentenyl diphosphate => All-trans-Heptaprenyl diphosphate + Diphosphate | cytosol | 2.5.1.- | - | -